KBase model GCF_000196695.1: Alternate Carbon Metabolism
Organism: Rhodococcus equi 103S
4 reactions and 2 genes.
The model file names no subsystems; reactions are grouped by the subsystem or pathway that their identifiers have in BiGG, VMH, KEGG or MetaCyc, so a group may be only a fragment of its pathway.

1. Lactose galactohydrolase (rxn00816_c0), EC 3.2.1.108, 3.2.1.23
   H2O + LACT <-> D-Glucose + Galactose  (cytosol)
   Genes: REQ_RS13135
   KEGG R06114

2. Glycolate oxidase (rxn08655_c0)
   Glycolate + Ubiquinone-8 <-> Glyoxalate + Ubiquinol-8  (cytosol)
   Genes: REQ_RS20545

3. Glycolate oxidase (rxn08656_c0)
   Glycolate + Menaquinone 8 -> Glyoxalate + Menaquinol 8  (cytosol)
   Genes: REQ_RS20545

4. Glycolate oxidase (rxn08657_c0)
   Glycolate + 2-Demethylmenaquinone 8 -> Glyoxalate + 2-Demethylmenaquinol 8  (cytosol)
   Genes: REQ_RS20545

Genes: REQ_RS13135, REQ_RS20545